One subsystem of EMBL GEMs Mageeibacillus indolicus UPII9 5, a genome-scale metabolic model of Mageeibacillus indolicus UPII9 5: 80 reactions and 33 genes.
The model file names no subsystems; reactions are grouped by the subsystem or pathway that their identifiers have in BiGG, VMH, KEGG or MetaCyc, so a group may be only a fragment of its pathway.

- AMP + ATP ⇌ 2 ADP in the cytosol. Adenylate kinase (EC 2.7.4.3), encoded by WP_081470215.1.
- AMP + GTP ⇌ ADP + GDP in the cytosol. Adentylate kinase (GTP) (EC 2.7.4.4), encoded by WP_081470215.1.
- ADPribose + H2O → AMP + 2 H+ + Alpha-D-Ribose 5-phosphate in the cytosol. ADPribose diphosphatase (EC 3.6.1.13), encoded by WP_012993544.1 or WP_012993664.1.
- 2 ATP + H+ → P1,P4-Bis(5'-adenosyl) tetraphosphate + Diphosphate in the cytosol. Ap4A synthetase (EC 2.7.7), encoded by WP_012993355.1.
- P1,P4-Bis(5'-adenosyl) tetraphosphate + H2O → 2 ADP + 2 H+ in the cytosol. Ap4A hydrolase (EC 3.6.1.41), no gene assigned.
- ATP + H+ + H2O → ITP + Ammonium in the cytosol. ATP amine hydrolysis (spontaneous) (EC 3.5.4.18), spontaneous (no gene).
- AMP + ITP ⇌ ADP + IDP in the cytosol. Adentylate kinase (ITP), encoded by WP_081470215.1.
- H2O + ITP → H+ + IDP + Phosphate in the cytosol. Nucleoside-triphosphatase (ITP) (EC 3.6.1.5), encoded by WP_012993172.1.
- H2O + ITP → H+ + IMP + Diphosphate in the cytosol. Nucleoside triphosphate pyrophosphorylase (itp) (EC 3.6.1.8), encoded by WP_012993505.1.
- Cytosine + H+ + H2O → Ammonium + Uracil in the cytosol. Cytosine deaminase (EC 3.5.4.1), encoded by WP_012993595.1.
- Deoxyuridine + Phosphate ⇌ 2-Deoxy-D-ribose 1-phosphate + Uracil in the cytosol. Deoxyuridine phosphorylase (EC 2.4.2.4), encoded by WP_012993636.1 or WP_041705690.1.
- Deoxyadenosine + Phosphate ⇌ 2-Deoxy-D-ribose 1-phosphate + Adenine in the cytosol. Purine-nucleoside phosphorylase (Deoxyadenosine) (EC 2.4.2.1), encoded by WP_041705690.1.
- Deoxyguanosine + Phosphate ⇌ 2-Deoxy-D-ribose 1-phosphate + Guanine in the cytosol. Purine-nucleoside phosphorylase (Deoxyguanosine) (EC 2.4.2.4), encoded by WP_041705690.1.
- Deoxyinosine + Phosphate ⇌ 2-Deoxy-D-ribose 1-phosphate + Hypoxanthine in the cytosol. Purine-nucleoside phosphorylase (Deoxyinosine) (EC 2.4.2.4), encoded by WP_041705690.1.
- Phosphate + Thymidine ⇌ 2-Deoxy-D-ribose 1-phosphate + Thymine in the cytosol. Thymidine phosphorylase (EC 2.4.2.4), encoded by WP_012993636.1.
- Hypoxanthine + 5-Phospho-alpha-D-ribose 1-diphosphate → IMP + Diphosphate in the cytosol. Hypoxanthine phosphoribosyltransferase (Hypoxanthine) (EC 2.4.2.8), encoded by WP_012993400.1.
- Inosine + Phosphate ⇌ Hypoxanthine + Alpha-D-Ribose 1-phosphate in the cytosol. Purine-nucleoside phosphorylase (Inosine) (EC 2.4.2.15), encoded by WP_041705690.1.
- Adenosine + Phosphate ⇌ Adenine + Alpha-D-Ribose 1-phosphate in the cytosol. Purine-nucleoside phosphorylase (Adenosine) (EC 2.4.2.1), encoded by WP_041705690.1.
- Adenine + 5-Phospho-alpha-D-ribose 1-diphosphate → AMP + Diphosphate in the cytosol. Adenine phosphoribosyltransferase (EC 2.4.2.8), encoded by WP_012993668.1.
- Guanosine + Phosphate ⇌ Guanine + Alpha-D-Ribose 1-phosphate in the cytosol. Purine-nucleoside phosphorylase (Guanosine) (EC 2.4.2.15), encoded by WP_041705690.1.
- Guanine + 5-Phospho-alpha-D-ribose 1-diphosphate → GMP + Diphosphate in the cytosol. Guanine phosphoribosyltransferase (EC 2.4.2.8), encoded by WP_012993400.1 or WP_012993668.1.
- ATP + GMP ⇌ ADP + GDP in the cytosol. Guanylate kinase (GMP:ATP) (EC 2.7.4.8), encoded by WP_012992882.1.
- Phosphate + Xanthosine ⇌ Alpha-D-Ribose 1-phosphate + Xanthine in the cytosol. Purine-nucleoside phosphorylase (Xanthosine) (EC 2.4.2.1), encoded by WP_041705690.1.
- Phosphate + Uridine ⇌ Alpha-D-Ribose 1-phosphate + Uracil in the cytosol. Pyrimidine-nucleoside phosphorylase (uracil) (EC 2.4.2.3), encoded by WP_012993636.1 or WP_012994009.1.
- 5-Phospho-alpha-D-ribose 1-diphosphate + Uracil → Diphosphate + UMP in the cytosol. Uracil phosphoribosyltransferase (EC 2.4.2.9), encoded by WP_012993585.1.
- ATP + UMP ⇌ ADP + UDP in the cytosol. UMP kinase (EC 2.7.4.4), encoded by WP_012993270.1 or WP_012993364.1.
- 5-Phospho-alpha-D-ribose 1-diphosphate + Xanthine → Diphosphate + Xanthosine 5'-phosphate in the cytosol. Xanthine phosphoribosyltransferase (EC 2.4.2.8), encoded by WP_012993230.1.
- H2O + Xanthosine 5'-phosphate → Phosphate + Xanthosine in the cytosol. 5'-nucleotidase (XMP) (EC 3.1.3.5), no gene assigned.
- H2O + Xanthosine → D-Ribose + Xanthine in the cytosol. Xanthosine hydrolase (EC 3.2.2.1), encoded by WP_012994010.1.
- Cytidine + H+ + H2O → Ammonium + Uridine in the cytosol. Cytidine deaminase (EC 3.5.4.5), encoded by WP_012993640.1.
- ATP + Uridine → ADP + H+ + UMP in the cytosol. Uridine kinase  ATPUridine (EC 2.7.1.48), encoded by WP_012992770.1.
- GTP + Uridine → GDP + H+ + UMP in the cytosol. Uridine kinase (GTP:Uridine) (EC 2.7.1.48), encoded by WP_012992770.1.
- Cytidine + GTP → CMP + GDP + H+ in the cytosol. Cytidine kinase (GTP) (EC 2.7.1.48), encoded by WP_012992770.1.
- ATP + CMP ⇌ ADP + CDP in the cytosol. Cytidylate kinase (CMP) (EC 2.7.4.25), encoded by WP_012993270.1.
- CDP + Reduced thioredoxin → DCDP + H2O + Oxidized thioredoxin in the cytosol. Ribonucleoside-diphosphate reductase (CDP) (EC 1.17.4.1), encoded by WP_012993006.1 or (WP_012994179.1 and WP_081470313.1).
- ATP + DCMP ⇌ ADP + DCDP in the cytosol. Cytidylate kinase (dCMP) (EC 2.7.4.25), encoded by WP_012993270.1.
- ATP + DAMP ⇌ ADP + DADP in the cytosol. Deoxyadenylate kinase (EC 2.7.4.3), encoded by WP_081470204.1 or WP_081470215.1.
- GTP + H+ + H2O → Ammonium + XTP in the cytosol. GTP amine hydrolysis (spontaneous), spontaneous (no gene).
- H2O + XTP → H+ + Diphosphate + Xanthosine 5'-phosphate in the cytosol. Nucleoside triphosphate pyrophosphorylase (xtp) (EC 3.6.1.66), encoded by WP_012993505.1.
- ATP + GDP ⇌ ADP + GTP in the cytosol. Nucleoside-diphosphate kinase (ATP:GDP) (EC 2.7.4.6), no gene assigned.
- ATP + UDP ⇌ ADP + UTP in the cytosol. Nucleoside-diphosphate kinase (ATP:UDP) (EC 2.7.4.6), no gene assigned.
- Reduced thioredoxin + UTP → DUTP + H2O + Oxidized thioredoxin in the cytosol. Ribonucleoside triphosphate reductase  UTP (EC 1.17.4.2), encoded by WP_012993756.1.
- DUTP + H2O → DUMP + H+ + Diphosphate in the cytosol. DUTP diphosphatase (EC 3.6.1.23), encoded by WP_012993046.1.
- DUMP + H2O → Deoxyuridine + Phosphate in the cytosol. 5'-nucleotidase (dUMP) (EC 3.1.3.89), encoded by WP_012993790.1.
- ATP + Deoxyuridine → ADP + DUMP + H+ in the cytosol. Deoxyuridine kinase (ATP:Deoxyuridine) (EC 2.7.1.21), encoded by WP_012994093.1.
- DUMP + 5,10-Methylenetetrahydrofolate → 7,8-Dihydrofolate + DTMP in the cytosol. Thymidylate synthase (EC 2.1.1.45), encoded by WP_012993495.1.
- ATP + DTMP ⇌ ADP + DTDP in the cytosol. DTMP kinase (EC 2.7.4.9), encoded by WP_012993295.1.
- ATP + DTDP ⇌ ADP + DTTP in the cytosol. Nucleoside-diphosphate kinase (ATP:dTDP) (EC 2.7.4.6), no gene assigned.
- DTMP + H2O → Phosphate + Thymidine in the cytosol. 5'-nucleotidase (dTMP) (EC 3.1.3.89), encoded by WP_012993790.1.
- ATP + Thymidine → ADP + DTMP + H+ in the cytosol. Thymidine kinase (ATP:thymidine) (EC 2.7.1.21), encoded by WP_012994093.1.
- ATP + DUMP ⇌ ADP + DUDP in the cytosol. Uridylate kinase (dUMP) (EC 2.7.4.9), encoded by WP_012993270.1 or WP_012993364.1.
- ATP + DUDP ⇌ ADP + DUTP in the cytosol. Nucleoside-diphosphate kinase (ATP:dUDP) (EC 2.7.4.6), no gene assigned.
- ATP + H+ + Nicotinate D-ribonucleotide ⇌ Deamino-NAD+ + Diphosphate in the cytosol. Nicotinate-nucleotide adenylyltransferase (EC 2.7.7.18), encoded by WP_012993498.1.
- DAMP + H2O → Deoxyadenosine + Phosphate in the cytosol. 5'-nucleotidase (dAMP) (EC 3.1.3.89), encoded by WP_012993790.1.
- Deoxyadenosine + H+ + H2O → Deoxyinosine + Ammonium in the cytosol. Deoxyadenosine deaminase (EC 3.5.4.4), encoded by WP_012993633.1.
- AMP + H2O → Adenosine + Phosphate in the cytosol. 5'-nucleotidase (AMP) (EC 3.1.3.5), no gene assigned.
- Adenosine + H+ + H2O → Inosine + Ammonium in the cytosol. Adenosine deaminase (EC 3.5.4.4), encoded by WP_012993633.1.
- H2O + Inosine → Hypoxanthine + D-Ribose in the cytosol. Inosine hydrolase (EC 3.2.2.8), encoded by WP_012994010.1.
- Adenosine + ATP → ADP + AMP + H+ in the cytosol. Adenosine kinase (EC 2.7.1.74), encoded by WP_081470215.1.
- GTP + H2O → GDP + H+ + Phosphate in the cytosol. Nucleoside-triphosphatase (GTP) (EC 3.6.5.6), encoded by WP_012993172.1.
- CTP + H2O → CDP + H+ + Phosphate in the cytosol. Nucleoside-triphosphatase (CTP) (EC 3.6.1.5), encoded by WP_012993172.1.
- GTP + H2O → GMP + H+ + Diphosphate in the cytosol. Nucleoside triphosphate pyrophosphorylase (gtp) (EC 3.6.1.8), encoded by WP_012993544.1.
- CTP + H2O → CMP + H+ + Diphosphate in the cytosol. Nucleoside triphosphate pyrophosphorylase (ctp) (EC 3.6.1.8), encoded by WP_012993544.1.
- GTP + H2O → Guanosine + Inorganic triphosphate in the cytosol. Nucleoside triphosphate tripolyhydrolase, encoded by WP_012994176.1.
- ADP + Reduced thioredoxin → DADP + H2O + Oxidized thioredoxin in the cytosol. Ribonucleoside-diphosphate reductase (ADP) (EC 1.17.4.1), encoded by WP_012993006.1 or (WP_012994179.1 and WP_081470313.1).
- GDP + Reduced thioredoxin → DGDP + H2O + Oxidized thioredoxin in the cytosol. Ribonucleoside-diphosphate reductase (GDP) (EC 1.17.4.1), encoded by WP_012993006.1 or (WP_012994179.1 and WP_081470313.1).
- ATP + DGMP ⇌ ADP + DGDP in the cytosol. Deoxyguanylate kinase (dGMP:ATP) (EC 2.7.4.8), encoded by WP_012992882.1.
- Reduced thioredoxin + UDP → DUDP + H2O + Oxidized thioredoxin in the cytosol. Ribonucleoside-diphosphate reductase (UDP) (EC 1.17.4.1), encoded by WP_012993006.1 or (WP_012994179.1 and WP_081470313.1).
- ATP + Reduced thioredoxin → DATP + H2O + Oxidized thioredoxin in the cytosol. Ribonucleoside triphosphate reductase  ATP (EC 1.17.4.2), encoded by WP_012993756.1.
- DATP + H+ + H2O → DITP + Ammonium in the cytosol. DATP amine hydrolysis (spontaneous), spontaneous (no gene).
- DITP + H2O → DIMP + H+ + Diphosphate in the cytosol. Nucleoside triphosphate pyrophosphorylase (ditp) (EC 3.6.1.66), encoded by WP_012993505.1.
- DIMP + H2O → Deoxyinosine + Phosphate in the cytosol. 5'-nucleotidase (dIMP), encoded by WP_012993790.1.
- GTP + Reduced thioredoxin → DGTP + H2O + Oxidized thioredoxin in the cytosol. Ribonucleoside triphosphate reductase  GTP (EC 1.17.4.2), encoded by WP_012993756.1.
- DGTP + H2O → DGMP + H+ + Diphosphate in the cytosol. Nucleoside triphosphate pyrophosphorylase (dgtp) (EC 3.6.1.19), encoded by WP_012993544.1.
- DGMP + H2O → Deoxyguanosine + Phosphate in the cytosol. 5'-nucleotidase (dGMP) (EC 3.1.3.89), encoded by WP_012993790.1.
- DGTP + H2O → Deoxyguanosine + Inorganic triphosphate in the cytosol. Nucleoside triphosphate tripolyhydrolase (EC 3.1.5.1), encoded by WP_012994176.1.
- CTP + Reduced thioredoxin → DCTP + H2O + Oxidized thioredoxin in the cytosol. Ribonucleoside triphosphate reductase  CTP (EC 1.17.4.2), encoded by WP_012993756.1.
- DCTP + H2O → DCMP + H+ + Diphosphate in the cytosol. Nucleoside triphosphate pyrophosphorylase (dctp) (EC 3.6.1.65), encoded by WP_012993544.1.
- DCMP + H2O → Deoxycytidine + Phosphate in the cytosol. 5'-nucleotidase (dCMP) (EC 3.1.3.89), encoded by WP_012993790.1.
- Deoxycytidine + H+ + H2O → Deoxyuridine + Ammonium in the cytosol. Deoxycytidine deaminase (EC 3.5.4.5), encoded by WP_012993640.1.

Subsystem: Nucleotide Salvage Pathway